Pathway: Homologous recombination - Chitinophaga sp. 180180018-2
KEGG pathway chii03440
Organism: Chitinophaga sp. 180180018-2 (Prokaryotes > Bacteria > Bacteroidota > Chitinophaga)
The steps and any description are KEGG's general ones. This genome's genes are matched to them by orthology.
Only part of this genome's gene assignments is listed here.
Class: Genetic Information Processing > Replication and repair

Homologous recombination (HR) is essential for the accurate repair of DNA double-strand breaks (DSBs), potentially lethal lesions. HR takes place in the late S-G2 phase of the cell cycle and involves the generation of a single-stranded region of DNA, followed by strand invasion, formation of a Holliday junction, DNA synthesis using the intact strand as a template, branch migration and resolution. It is investigated that RecA/Rad51 family proteins play a central role. The breast cancer susceptibility protein Brca2 and the RecQ helicase BLM (Bloom syndrome mutated) are tumor suppressors that maintain genome integrity, at least in part, through HR.

Genes:
  ruvC (UNH65_27410): crossover junction endodeoxyribonuclease RuvC [K01159; EC 3.1.21.10]
  dnaB (UNH65_00430): replicative DNA helicase [K02314; EC 5.6.2.3]
  polA (UNH65_30150): DNA polymerase I [K02335; EC 2.7.7.7]
  dnaN (UNH65_30640): DNA polymerase III subunit beta [K02338; EC 2.7.7.7]
  holA (UNH65_24075): DNA polymerase III subunit delta [K02340; EC 2.7.7.7]
  UNH65_13155: DNA polymerase III, epsilon subunit [K02342; EC 2.7.7.7]
  recA (UNH65_29480): recombination protein RecA [K03553]
  recX (UNH65_28565): regulatory protein [K03565]
  recD (UNH65_30965): exodeoxyribonuclease V alpha subunit [K03581; EC 3.1.11.5]
  recB (UNH65_30955): exodeoxyribonuclease V beta subunit [K03582; EC 3.1.11.5]
  recC (UNH65_30960): exodeoxyribonuclease V gamma subunit [K03583; EC 3.1.11.5]
  recO (UNH65_31590): DNA repair protein RecO (recombination protein O) [K03584]
  recN (UNH65_01640): DNA repair protein RecN (Recombination protein N) [K03631]
  recQ (UNH65_27315): ATP-dependent DNA helicase RecQ [K03654; EC 5.6.2.4]
  recQ (UNH65_29860): ATP-dependent DNA helicase RecQ [K03654; EC 5.6.2.4]
  recJ (UNH65_01070): single-stranded-DNA-specific exonuclease [K07462; EC 3.1.-.-]
